GCF_017165195.1 (allons42/eBiota): Anaplerotic Reactions
Organism: an organism or community that the file does not name
7 reactions and 9 genes.
The model file names no subsystems; reactions are grouped by the subsystem or pathway that their identifiers have in BiGG, VMH, KEGG or MetaCyc, so a group may be only a fragment of its pathway.

reaction | equation | compartment | EC | gene rule | PMID
ICL: Isocitrate lyase | Isocitrate => Glyoxylate + Succinate | cytosol | 4.1.3.1 | WP_006402616.1 | -
MALS: Malate synthase | Acetyl-CoA + Glyoxylate + H2O => CoA + H+ + L-Malate | cytosol | 2.3.3.9 | WP_206381574.1 | -
ME2: Malic enzyme (NADP) | L-Malate + NADP+ => CO2 + NADPH + Pyruvate | cytosol | 1.1.1.40 | WP_006401310.1 | -
PPA: Inorganic diphosphatase | H2O + Diphosphate => H+ + 2 Phosphate | cytosol | 3.6.1.1 | WP_006398629.1 or WP_006399894.1 or WP_006411726.1 or WP_206381529.1 | -
PPA2: Inorganic triphosphatase | H2O + Inorganic triphosphate => H+ + Phosphate + Diphosphate | cytosol | 3.6.1.25 | WP_006399894.1 or WP_006411726.1 or WP_206381529.1 | -
PPC: Phosphoenolpyruvate carboxylase | CO2 + H2O + Phosphoenolpyruvate => H+ + Oxaloacetate + Phosphate | cytosol | 4.1.1.31 | WP_206380662.1 | -
PPCK: Phosphoenolpyruvate carboxykinase | ATP + Oxaloacetate => ADP + CO2 + Phosphoenolpyruvate | cytosol | 4.1.1.49 | WP_006403485.1 | -

Genes: WP_006402616.1, WP_206381574.1, WP_006401310.1, WP_006398629.1, WP_006399894.1, WP_006411726.1, WP_206381529.1, WP_206380662.1, WP_006403485.1